One subsystem of Model Exported from COBRA Toolbox (emilpaulitz/PCM), a genome-scale metabolic model of an organism or community that the file does not name: 5 reactions and 2 genes.

- 2 H+, proton + Chorismate + 2.85024 prot_Q9M9V6 => Isochorismate in the chloroplast. chorismate hydroxymutase (EC 5.4.4.2), encoded by At1g18870. Rhea 18985, 18986; KEGG R01717; MetaNetX MNXR100784.
- Isochorismate + 9.62747 prot_Q9M9V6 => 2 H+, proton + Chorismate in the chloroplast. chorismate hydroxymutase (reversible) (EC 5.4.4.2), encoded by At1g18870. Rhea 18985, 18986; KEGG R01717; MetaNetX MNXR100784.
- 2 H+, proton + Chorismate + 2.85887 prot_Q9S7H8 => Isochorismate in the chloroplast. chorismate hydroxymutase (EC 5.4.4.2), encoded by At1g74710. Rhea 18985, 18986; KEGG R01717; MetaNetX MNXR100784.
- Isochorismate + 9.65664 prot_Q9S7H8 => 2 H+, proton + Chorismate in the chloroplast. chorismate hydroxymutase (reversible) (EC 5.4.4.2), encoded by At1g74710. Rhea 18985, 18986; KEGG R01717; MetaNetX MNXR100784.
- Isochorismate [chloroplast] => Isochorismate [cytosol]. Isochorismate transporter, precursor for SA production, no gene assigned.

Genes: At1g18870, At1g74710

Subsystem: Salicylic acid biosynthesis